One subsystem of 392828.3 (emmamglass/ProbioticsAndWomensHealth), a genome-scale metabolic model of Actinomadura chibensis: 15 reactions and 47 genes.
The model file names no subsystems; reactions are grouped by the subsystem or pathway that their identifiers have in BiGG, VMH, KEGG or MetaCyc, so a group may be only a fragment of its pathway.
The model names genes by KEGG entries, such as cap:CLDAP_34980. These are probably homologs, not this organism's own genes.

- Glyceraldehyde3-phosphate + Glycerone-phosphate ⇌ D-fructose-1,6-bisphosphate in the cytosol. Fructose-Bisphosphate Aldolase, Putative (EC 4.1.2.13), encoded by cap:CLDAP_34980 or sva:SVA_3455 or actw:F7P10_22490 or noa:BKM31_18690 or src:M271_06170.
- H2O + D-fructose-1,6-bisphosphate ⇌ Phosphate + D-fructose-6-phosphate in the cytosol. Fructose-1,6-Bisphosphatase, Putative / D-Fructose-1,6-Bisphosphate 1-Phosphohydrolase, Putative / Fbpase, Putative (EC 3.1.3.11), encoded by actw:F7P10_30610.
- ATP + D-fructose-6-phosphate ⇌ ADP + H+ + D-fructose-1,6-bisphosphate in the cytosol. Phosphofructokinase (EC 2.7.1.11), encoded by actw:F7P10_36460.
- CoM-S-S-CoB + Dihydromethanophenazine ⇌ HTP + Methanophenazine + CoM in the cytosol. Coenzyme B:coenzyme M:methanophenazine oxidoreductase (EC 1.8.98.1), encoded by mhz:Metho_1043 or pcm:AY601_3496.
- H4MPT + L-Serine ⇌ H2O + Glycine + 5,10-Methylenetetrahydromethanopterin in the cytosol. 5,10-methylenetetrahydromethanopterin:glycine hydroxymethyltransferase (EC 2.1.2.-, 2.1.2.1), encoded by actw:F7P10_27680 or aji:C0Z10_10315 or actw:F7P10_01415.
- Reduced coenzyme F420 + 5,10-Methylenetetrahydromethanopterin ⇌ Coenzyme F420 + 5-Methyl-H4MPT + H+ in the cytosol. 5,10-Methylenetetrahydromethanopterin:coenzyme-F420 oxidoreductase (EC 1.5.98.2, 1.5.99.11), encoded by mft:XA26_56620 or scya:EJ357_46330 or nev:NTE_01814 or acta:C1701_04395 or sti:Sthe_2316 or amyc:CU254_15235 or gbr:Gbro_3836 or halr:EFA46_004740 or hra:EI982_10810 or mjh:JH146_0139 or svl:Strvi_3235 or cwo:Cwoe_5617 or src:M271_09195 or mig:Metig_1293 or bcv:Bcav_1677 or actw:F7P10_02275 or cceu:CBR64_10955 or bsol:FSW04_00070 or mdx:BTO20_23080 or noa:BKM31_20960 or oek:FFI11_002680.
- S-(Hydroxymethyl)glutathione + NAD ⇌ S-Formylglutathione + NADH + H+ in the cytosol. RXN-2962 (EC 1.-.-.-, 1.1.1.284), encoded by bts:Btus_1061 or msm:MSMEG_6616 or sct:SCAT_2371 or amyc:CU254_22055.
- H2O + S-Formylglutathione ⇌ GSH + Formate + H+ in the cytosol. S-FORMYLGLUTATHIONE-HYDROLASE-RXN (EC 3.1.2.12), encoded by abas:ACPOL_2275.
- Formylmethanofuran + H2O ⇌ Methanofuran + Formate in the cytosol. rxn07849 (EC 1.2.99.5), encoded by mhi:Mhar_0798.
- H+ + 3-Sulfopyruvate → Sulfoacetaldehyde + CO2 in the cytosol. Sulfopyruvate Carboxy-Lyase (EC 4.1.1.79), encoded by blin:BLSMQ_0785 or blin:BLSMQ_0784.
- (2S)-2-(phosphonatooxy)propanoate + GTP ⇌ lactyl-(2)-diphospho-(5')-guanosine + PPi in the cytosol. GTP:2-phospho-L-lactate guanylyltransferase (EC 2.7.7.68), encoded by actw:F7P10_33665 or slx:SLAV_11910.
- 7,8-didemethyl-8-hydroxy-5-deazariboflavin + lactyl-(2)-diphospho-(5')-guanosine → 10-[(2S,3S,4R)-5-{[(1S)-1-carboxylatoethyl phosphonato]oxy}-2,3,4-trihydroxypentyl]-8-hydroxy- 2,4-dioxo-2H,3H,4H,10H-pyrimido[4,5-b]quinolin-3-ide + H+ + GMP in the cytosol. (2S)-Lactyl-2-Diphospho-5'-Guanosine:7,8-Didemethyl-8-Hydroxy-5-Deazariboflavin Lactylphosphotransferase (EC 2.7.8.28), encoded by actw:F7P10_11795.
- 10-[(2S,3S,4R)-5-{[(1S)-1-carboxylatoethyl phosphonato]oxy}-2,3,4-trihydroxypentyl]-8-hydroxy- 2,4-dioxo-2H,3H,4H,10H-pyrimido[4,5-b]quinolin-3-ide + L-Glutamate + GTP → Coenzyme F420-1 + Phosphate + GDP + H+ in the cytosol. L-glutamate:coenzyme F420-0 ligase (GDP-forming) (EC 6.3.2.31), encoded by actw:F7P10_11800 or rub:GBA63_07130.
- Coenzyme F420-1 + L-Glutamate + GTP → Phosphate + GDP + H+ + Coenzyme F420 in the cytosol. L-glutamate:coenzyme F420-1 ligase (GDP-forming) (EC 6.3.2.34), encoded by actw:F7P10_11800 or rub:GBA63_07130.
- H2O + 2 S-Adenosyl-L-methionine + p-hydroxyphenylpyruvate + 4--1-D-Ribitylamino-5-aminouracil → NH3 + 2 L-Methionine + 3 H+ + Oxalate + 2 5'-Deoxyadenosine + 7,8-didemethyl-8-hydroxy-5-deazariboflavin in the cytosol. 4-hydroxyphenylpyruvate:5-amino-6-(D-ribitylamino)uracil 4-hydroxybenzyltransferase (EC 2.5.1.77), encoded by actw:F7P10_11805.

Subsystem: Methane metabolism